D-Glutamine and D-glutamate metabolism in Gardnerella vaginalis
Subsystem of 2702.191 (emmamglass/PATHGENN), a genome-scale metabolic model of Gardnerella vaginalis. It holds 3 reactions and 4 genes.
The model file names no subsystems; reactions are grouped by the subsystem or pathway that their identifiers have in BiGG, VMH, KEGG or MetaCyc, so a group may be only a fragment of its pathway.
Gene identifiers with a prefix, such as gvg:HMPREF0421_20475, appear to be sequence matches in KEGG and can belong to other species.

1. UDP-N-acetylmuramate:L-alanine ligase (ADP-forming) (rxn02286_c), EC 6.3.2.8
   L-Alanine + UDP-MurNAc + ATP => ADP + Phosphate + H+ + UDP-N-acetylmuramoyl-L-alanine  (cytosol)
   Genes: gvg:HMPREF0421_20475

2. UDP-N-acetylmuramoyl-L-alanine:D-glutamate ligase(ADP-forming) (rxn02008_c), EC 6.3.2.9
   UDP-N-acetylmuramoyl-L-alanine + D-Glutamate + ATP => UDP-N-acetylmuramoyl-L-alanyl-D-glutamate + ADP + Phosphate + H+  (cytosol)
   Genes: gvg:HMPREF0421_20472 or teh:GKE56_06805

3. Glutamate Racemase (rxn00193_c), EC 5.1.1.3
   L-Glutamate <=> D-Glutamate  (cytosol)
   Genes: gvg:HMPREF0421_20490

Genes: gvg:HMPREF0421_20472, teh:GKE56_06805, gvg:HMPREF0421_20475, gvg:HMPREF0421_20490